One subsystem of Path2Models BMID000000140396, a genome-scale metabolic model of Desulfovibrio desulfuricans ND132: 2 reactions and 5 genes.
The model assigns no subsystems; reactions are grouped by the KEGG pathway of their KEGG reaction, so a group may be only a fragment of its pathway. Arrows are two-way because the pipeline did not curate directions.

- H(+) + D-alanyl-D-alanine + ADP + phosphate ⇌ 2 D-alanine zwitterion + ATP in the intracellular. D-alanine:D-alanine ligase (ADP-forming) (EC 6.3.2.4), encoded by DND132_3379 or MetaCyc_GH21_3439_MONOMER. KEGG R01150.
- D-alanine zwitterion ⇌ L-alanine zwitterion in the intracellular. alanine racemase (EC 5.1.1.1), encoded by DND132_1746 or MetaCyc_GH21_1787_MONOMER or MetaCyc_GH21_2782_MONOMER. KEGG R00401.

Subsystem: D-Alanine metabolism